One subsystem of Path2Models BMID000000142707, a genome-scale metabolic model of Clostridium thermocellum (strain DSM 1313 / LMG 6656 / LQ8): 7 reactions and 13 genes.
The model assigns no subsystems; reactions are grouped by the KEGG pathway of their KEGG reaction, so a group may be only a fragment of its pathway. Arrows are two-way because the pipeline did not curate directions.

1. L-Isoleucine:oxygen oxidoreductase (deaminating), EC 1.4.3.2
   H2O + L-isoleucine zwitterion + dioxygen ⇌ NH4(+) + hydrogen peroxide + (S)-3-methyl-2-oxovalerate  (intracellular)
   Genes: Clo1313_1364
   KEGG R02197

2. L-Isoleucine:2-oxoglutarate aminotransferase, EC 2.6.1.42, 2.6.1.67
   2-oxoglutarate + L-isoleucine zwitterion ⇌ (S)-3-methyl-2-oxovalerate + L-glutamate  (intracellular)
   Genes: Clo1313_1364
   KEGG R02199

3. L-Valine:2-oxoglutarate aminotransferase, EC 2.6.1.42, 2.6.1.6
   3-methyl-2-oxobutanoate + L-glutamate ⇌ L-valine zwitterion + 2-oxoglutarate  (intracellular)
   Genes: Clo1313_1364
   KEGG R01214

4. L-Leucine:2-oxoglutarate aminotransferase, EC 2.6.1.42, 2.6.1.6, 2.6.1.67
   4-methyl-2-oxopentanoate + L-glutamate ⇌ L-leucine zwitterion + 2-oxoglutarate  (intracellular)
   Genes: Clo1313_1364
   KEGG R01090

5. L-leucine:NAD+ oxidoreductase (deaminating), EC 1.4.1.9
   H(+) + NADH(2-) + NH4(+) + 4-methyl-2-oxopentanoate ⇌ L-leucine zwitterion + H2O + NAD(+)  (intracellular)
   Genes: Clo1313_1364
   KEGG R01088

6. L-Valine:NAD+ oxidoreductase(deaminating), EC 1.4.1.23, 1.4.1.9
   H(+) + NADH(2-) + NH4(+) + 3-methyl-2-oxobutanoate ⇌ L-valine zwitterion + H2O + NAD(+)  (intracellular)
   Genes: Clo1313_1364
   KEGG R01434

7. enzyme N6-(dihydrolipoyl)lysine:NAD+ oxidoreductase, EC 1.8.1.4
   H(+) + NADH(2-) + Enzyme N6-(lipoyl)lysine ⇌ dihydrolipoylprotein + NAD(+)  (intracellular)
   Genes: Clo1313_1353 or Clo1313_1354 or Clo1313_1355 or Clo1313_1356 or Clo1313_0020 or Clo1313_0021 or Clo1313_0022 or Clo1313_0023 or Clo1313_0382 or Clo1313_0383 or Clo1313_0384 or Clo1313_0385
   KEGG R07618

Subsystem: Valine, leucine and isoleucine degradation